One subsystem of C_beijerinckii_791 (DriesClose/Validation-PaRMMoSaHN), a genome-scale metabolic model of an organism or community that the file does not name: 58 reactions and 18 genes.

1. 2,5-dioxopentanoate:NADP+ 5-oxidoreductase, EC 1.2.1.26
   H2O + NADP + 2,5-Dioxopentanoate ⇌ 2 H+ + 2-Oxoglutarate + NADPH  (cytosol)
   Genes: HFBJIN_04055 or HFBJIN_10130 or HFBJIN_11770 or HFBJIN_13430 or HFBJIN_25270

2. Ethanol:NAD+ oxidoreductase, EC 1.1.1.1
   NAD + Ethanol ⇌ H+ + NADH + Acetaldehyde  (cytosol)
   Genes: HFBJIN_01535 or HFBJIN_08115

3. Acetaldehyde:NAD+ oxidoreductase, EC 1.2.1.5
   H2O + NAD + Acetaldehyde → 2 H+ + NADH + Acetate  (cytosol)
   Genes: HFBJIN_04055 or HFBJIN_10130 or HFBJIN_11770 or HFBJIN_13430 or HFBJIN_25270

4. 3-aminopropanal:NAD+ oxidoreductase, EC 1.2.1.5
   2 H+ + NADH + beta-Alanine ⇌ H2O + NAD + 3-Aminopropanal  (cytosol)
   Genes: HFBJIN_04055 or HFBJIN_10130 or HFBJIN_11770 or HFBJIN_13430 or HFBJIN_25270

5. Glycerol:NAD+ oxidoreductase, EC 1.1.1.1
   NAD + Glycerol ⇌ H+ + NADH + D-Glyceraldehyde  (cytosol)
   Genes: HFBJIN_01535 or HFBJIN_08115 or HFBJIN_18060 or HFBJIN_19080

6. D-Glyceraldehyde:NAD+ oxidoreductase, EC 1.2.1.3, 1.1.1.70
   H2O + NAD + D-Glyceraldehyde → 2 H+ + NADH + Glycerate  (cytosol)
   Genes: HFBJIN_04055 or HFBJIN_10130 or HFBJIN_11770 or HFBJIN_13430 or HFBJIN_25270

7. 4-Aminobutyraldehyde:NAD+ oxidoreductase, EC 1.2.1.3, 1.1.1.70
   H2O + NADP + 4-Aminobutanal → 2 H+ + NADPH + GABA  (cytosol)
   Genes: HFBJIN_04055 or HFBJIN_10130 or HFBJIN_11770 or HFBJIN_13430 or HFBJIN_25270

8. Retinol:NAD+ oxidoreductase, EC 1.1.1.1
   NAD + Retinol ⇌ H+ + NADH + Retinal  (cytosol)
   Genes: HFBJIN_01535 or HFBJIN_08115 or HFBJIN_17920

9. Tryptamine:oxygen oxidoreductase(deaminating)(flavin-containing), EC 1.4.3.4, 1.4.3.9
   H2O + O2 + Tryptamine → H2O2 + NH3 + Indoleacetaldehyde  (cytosol)
   Genes: HFBJIN_13560 or HFBJIN_20860

10. Indole-3-acetaldehyde:NAD+ oxidoreductase, EC 1.2.1.3, 1.1.1.70
   H2O + NAD + Indoleacetaldehyde ⇌ 2 H+ + NADH + Indoleacetate  (cytosol)
   Genes: HFBJIN_04055 or HFBJIN_10130 or HFBJIN_11770 or HFBJIN_13430 or HFBJIN_25270

11. Propane-1,3-diol:NAD+ 1-oxidoreductase, EC 1.1.1.1
   H+ + NADH + Propanal ⇌ NAD + Optal  (cytosol)
   Genes: HFBJIN_01535 or HFBJIN_08115 or HFBJIN_08875 or HFBJIN_10030 or HFBJIN_11365 or HFBJIN_12605 or HFBJIN_22385 or HFBJIN_23140

12. Tyramine:oxygen oxidoreductase(deaminating)(flavin-containing), EC 1.4.3.4, 1.4.3.9
   H2O + O2 + Tyramine → H2O2 + NH3 + 4-Hydroxyphenylacetaldehyde  (cytosol)
   Genes: HFBJIN_13560 or HFBJIN_20860

13. 4-Hydroxyphenylethanol:NAD+ oxidoreductase, EC 1.1.1.1
   NAD + Tyrosol ⇌ H+ + NADH + 4-Hydroxyphenylacetaldehyde  (cytosol)
   Genes: HFBJIN_01535 or HFBJIN_08115

14. Aminoacetone:oxygen oxidoreductase(deaminating)(flavin-containing), EC 1.4.3.4, 1.4.3.9
   H2O + O2 + Aminoacetone → H2O2 + NH3 + 2-Oxopropanal  (cytosol)
   Genes: HFBJIN_13560 or HFBJIN_20860

15. 4-[(1R)-2-Amino-1-hydroxyethyl]-1,2-benzenediol:oxygen oxidoreductase(deaminating)(flavin-containing), EC 1.4.3.4, 1.4.3.9
   H2O + O2 + Arterenol → H2O2 + NH3 + 3,4-Dihydroxymandelaldehyde  (cytosol)
   Genes: HFBJIN_13560 or HFBJIN_20860

16. 3,4-Dihydroxyphenylethyleneglycol:NAD+ oxidoreductase, EC 1.1.1.1
   NAD + 3,4-Dihydroxyphenylethyleneglycol ⇌ H+ + NADH + 3,4-Dihydroxymandelaldehyde  (cytosol)
   Genes: HFBJIN_01535 or HFBJIN_08115

17. 3,4-Dihydroxymandelaldehyde:NAD+ oxidoreductase, EC 1.2.1.5
   H2O + NAD + 3,4-Dihydroxymandelaldehyde ⇌ 2 H+ + NADH + Dihydroxymandelic acid  (cytosol)
   Genes: HFBJIN_04055 or HFBJIN_10130 or HFBJIN_11770 or HFBJIN_13430 or HFBJIN_25270

18. 4-aminobutanal:NAD+ 1-oxidoreductase, EC 1.2.1.19, 1.5.1.35
   H2O + NAD + 4-Aminobutanal → 2 H+ + NADH + GABA  (cytosol)
   Genes: HFBJIN_04055 or HFBJIN_10130 or HFBJIN_11770 or HFBJIN_13430 or HFBJIN_25270

19. Phenylethylalcohol:NAD+ oxidoreductase, EC 1.1.1.1
   NAD + 2-phenylethanol ⇌ H+ + NADH + alpha-Tolualdehyde  (cytosol)
   Genes: HFBJIN_01535 or HFBJIN_08115

20. Phenethylamine:oxygen oxidoreductase (deaminating), EC 1.4.3.4, 1.4.3.9
   H2O + O2 + Phenethylamine → H2O2 + NH3 + alpha-Tolualdehyde  (cytosol)
   Genes: HFBJIN_13560 or HFBJIN_20860

21. 5-Hydroxytryptamine:oxygen oxidoreductase(deaminating)(flavin-containing), EC 1.4.3.4, 1.4.3.9
   H2O + O2 + Serotonin → H2O2 + NH3 + 5-Hydroxyindoleacetaldehyde  (cytosol)
   Genes: HFBJIN_13560 or HFBJIN_20860

22. 5-Hydroxyindoleacetaldehyde:NAD+ oxidoreductase, EC 1.2.1.3, 1.1.1.70
   H2O + NAD + 5-Hydroxyindoleacetaldehyde ⇌ 2 H+ + NADH + 5-Hydroxyindoleacetate  (cytosol)
   Genes: HFBJIN_04055 or HFBJIN_10130 or HFBJIN_11770 or HFBJIN_13430 or HFBJIN_25270

23. 4-[(1R)-1-Hydroxy-2-(methylamino)ethyl]-1,2-benzenediol:oxygen oxidoreductase(deaminating)(flavin-containing), EC 1.4.3.4, 1.4.3.9
   H2O + O2 + L-Adrenaline → H2O2 + Methanamine + 3,4-Dihydroxymandelaldehyde  (cytosol)
   Genes: HFBJIN_13560 or HFBJIN_20860

24. 2-Propyn-1-al:NAD+ oxidoreductase, EC 1.2.1.3, 1.1.1.70
   H2O + NAD + 2-Propyn-1-al ⇌ 2 H+ + NADH + Propynoate  (cytosol)
   Genes: HFBJIN_04055 or HFBJIN_10130 or HFBJIN_11770 or HFBJIN_13430 or HFBJIN_25270

25. D-Glucuronolactone:NAD+ oxidoreductase, EC 1.2.1.3, 1.1.1.70
   2 H2O + NAD + Glucurone → 3 H+ + NADH + D-Glucarate  (cytosol)
   Genes: HFBJIN_04055 or HFBJIN_10130 or HFBJIN_11770 or HFBJIN_13430 or HFBJIN_25270

26. 4-Trimethylammoniobutanal:NAD+ 1-oxidoreductase, EC 1.2.1.47
   H2O + NAD + 4-Trimethylammoniobutanal ⇌ 2 H+ + NADH + gamma-butyrobetaine  (cytosol)
   Genes: HFBJIN_04055 or HFBJIN_10130 or HFBJIN_11770 or HFBJIN_13430 or HFBJIN_25270

27. (S)-Methylmalonate semialdehyde:NAD+ oxidoreductase, EC 1.2.1.3, 1.1.1.70
   H2O + NAD + 3-Oxo-2-methylpropanoate ⇌ 2 H+ + NADH + Methylmalonate  (cytosol)
   Genes: HFBJIN_04055 or HFBJIN_10130 or HFBJIN_11770 or HFBJIN_13430 or HFBJIN_25270

28. N-Acetylputrescine:oxygen oxidoreductase(deaminating)(flavin-containing), EC 1.4.3.4, 1.4.3.9
   H2O + O2 + N-Acetylputrescine → H2O2 + NH3 + N4-Acetylaminobutanal  (cytosol)
   Genes: HFBJIN_13560 or HFBJIN_20860

29. N4-Acetylaminobutanal:NAD+ oxidoreductase, EC 1.2.1.3, 1.1.1.70
   H2O + NAD + N4-Acetylaminobutanal ⇌ 2 H+ + NADH + 4-Acetamidobutanoate  (cytosol)
   Genes: HFBJIN_04055 or HFBJIN_10130 or HFBJIN_11770 or HFBJIN_13430 or HFBJIN_25270

30. Imidazole acetaldehyde:NAD+ oxidoreductase, EC 1.2.1.3, 1.1.1.70
   H2O + NAD + Imidazole acetaldehyde ⇌ 2 H+ + NADH + 4-Imidazoleacetate  (cytosol)
   Genes: HFBJIN_04055 or HFBJIN_10130 or HFBJIN_11770 or HFBJIN_13430 or HFBJIN_25270

31. 4-(2-Aminoethyl)-1,2-benzenediol:oxygen oxidoreductase(deaminating)(flavin-containing), EC 1.4.3.4, 1.4.3.9
   H2O + O2 + Dopamine → H2O2 + NH3 + Protocatechuatealdehyde  (cytosol)
   Genes: HFBJIN_13560 or HFBJIN_20860

32. 3,4-Dihydroxyphenylacetaldehyde:NAD+ oxidoreductase, EC 1.2.1.29
   H2O + NAD + Protocatechuatealdehyde ⇌ 2 H+ + NADH + Homoprotocatechuate  (cytosol)
   Genes: HFBJIN_04055 or HFBJIN_10130 or HFBJIN_11770 or HFBJIN_13430 or HFBJIN_25270

33. N-Methylhistamine:oxygen oxidoreductase (deaminating) (copper-containing), EC 1.4.3.4, 1.4.3.9
   H2O + O2 + 3-Methylhistamine → H2O2 + NH3 + Methylimidazoleacetaldehyde  (cytosol)
   Genes: HFBJIN_13560 or HFBJIN_20860

34. rxn03282, EC 1.1.1.1
   NAD + 5beta-Cholestane-3alpha,7alpha,26-triol ⇌ H+ + NADH + 3alpha,7alpha-Dihydroxy-5beta-cholestan-26-al  (cytosol)
   Genes: HFBJIN_01535 or HFBJIN_08115

35. 3alpha,7alpha-Dihydroxy-5beta-cholestan-26-al:NAD+ oxidoreductase, EC 1.2.1.3, 1.1.1.70
   H2O + NAD + 3alpha,7alpha-Dihydroxy-5beta-cholestan-26-al ⇌ 2 H+ + NADH + 3alpha,7alpha-Dihydroxy-5beta-cholestanate  (cytosol)
   Genes: HFBJIN_04055 or HFBJIN_10130 or HFBJIN_11770 or HFBJIN_13430 or HFBJIN_25270

36. 3-Methoxytyramine:oxygen oxidoreductase (deaminating) (copper-containing), EC 1.4.3.4, 1.4.3.9
   H2O + O2 + 3-Methoxytyramine → H2O2 + NH3 + 3-Methoxy-4-hydroxyphenylacetaldehyde  (cytosol)
   Genes: HFBJIN_13560 or HFBJIN_20860

37. L-Normetanephrine:oxygen oxidoreductase (deaminating) (copper-containing), EC 1.4.3.4, 1.4.3.9
   H2O + O2 + L-Normetanephrine → H2O2 + NH3 + 3-Methoxy-4-hydroxyphenylglycolaldehyde  (cytosol)
   Genes: HFBJIN_13560 or HFBJIN_20860

38. 3-Methoxy-4-hydroxyphenylglycolaldehyde:NAD+ oxidoreductase, EC 1.2.1.5
   H2O + NAD + 3-Methoxy-4-hydroxyphenylglycolaldehyde ⇌ 2 H+ + NADH + Vanillylmandelic acid  (cytosol)
   Genes: HFBJIN_04055 or HFBJIN_10130 or HFBJIN_11770 or HFBJIN_13430 or HFBJIN_25270

39. L-Metanephrine:oxygen oxidoreductase (deaminating) (flavin-containing), EC 1.4.3.4, 1.4.3.9
   H2O + O2 + L-Metanephrine → H2O2 + Methanamine + 3-Methoxy-4-hydroxyphenylglycolaldehyde  (cytosol)
   Genes: HFBJIN_13560 or HFBJIN_20860

40. 3-Hydroxykynurenamine:oxygen oxidoreductase(deaminating)(flavin-containing), EC 1.4.3.4, 1.4.3.9
   O2 + 3-Hydroxykynurenamine → H2O2 + NH3 + Quinoline-4,8-diol  (cytosol)
   Genes: HFBJIN_13560 or HFBJIN_20860

41. 5-Hydroxykynurenamine:oxygen oxidoreductase(deaminating)(flavin-containing), EC 1.4.3.4, 1.4.3.9
   O2 + 5-Hydroxykynurenamine → H2O2 + NH3 + Quinoline-4,6-diol  (cytosol)
   Genes: HFBJIN_13560 or HFBJIN_20860

42. Chloroacetaldehyde:NAD+ oxidoreductase, EC 1.2.1.3, 1.1.1.70
   H2O + NAD + 2-Chloroethanal ⇌ 2 H+ + NADH + Chloroacetic acid  (cytosol)
   Genes: HFBJIN_04055 or HFBJIN_10130 or HFBJIN_11770 or HFBJIN_13430 or HFBJIN_25270

43. 3-Methylbutanol:NAD(P) oxidoreductase, EC 1.1.1.1
   NAD + Isoamyl alcohol ⇌ H+ + NADH + 3-Methylbutanal  (cytosol)
   Genes: HFBJIN_01535 or HFBJIN_08115

44. Aldehyde:NAD+ oxidoreductase, EC 1.2.1.3, 1.1.1.70
   H2O + NAD + Perillaldehyde ⇌ 2 H+ + NADH + Perillic acid  (cytosol)
   Genes: HFBJIN_04055 or HFBJIN_10130 or HFBJIN_11770 or HFBJIN_13430 or HFBJIN_25270

45. 1-hydroxymethylnaphthalene:NAD+ oxidoreductase, EC 1.1.1.1
   NAD + 1-Naphthalenemethanol ⇌ H+ + NADH + 1-Naphthaldehyde  (cytosol)
   Genes: HFBJIN_01535 or HFBJIN_08115

46. (2-naphthyl)methanol:NAD+ oxidoreductase, EC 1.1.1.1
   NAD + (2-Naphthyl)methanol ⇌ H+ + NADH + 2-Naphthaldehyde  (cytosol)
   Genes: HFBJIN_01535 or HFBJIN_08115

47. Trichloroethanol:NAD+ oxidoreductase, EC 1.1.1.1
   H+ + NADH + Chloral hydrate → H2O + NAD + Trichloroethanol  (cytosol)
   Genes: HFBJIN_01535 or HFBJIN_08115

48. 1-octanal dehydrogenase (NAD+), EC 1.2.1.3, 1.1.1.70
   H2O + NAD + octanal ⇌ 2 H+ + NADH + octanoate  (cytosol)
   Genes: HFBJIN_04055 or HFBJIN_10130 or HFBJIN_11770 or HFBJIN_13430 or HFBJIN_25270

49. fatty aldehyde dehydrogenase, EC 1.2.1.3, 1.1.1.70
   H2O + NAD + 1-Octanal ⇌ 2 H+ + NADH + octanoate  (cytosol)
   Genes: HFBJIN_04055 or HFBJIN_10130 or HFBJIN_11770 or HFBJIN_13430 or HFBJIN_25270

50. alcophosphamide:NAD+ oxidoreductase, EC 1.1.1.1
   H+ + NADH + Aldophosphamide ⇌ NAD + Alcophosphamide  (cytosol)
   Genes: HFBJIN_01535 or HFBJIN_08115

51. 2-phenyl-1,3-propanediol monocarbamate:NAD+ oxidoreductase, EC 1.1.1.1
   NAD + 2-Phenyl-1,3-propanediol monocarbamate ⇌ H+ + NADH + 3-Carbamoyl-2-phenylpropionaldehyde  (cytosol)
   Genes: HFBJIN_01535 or HFBJIN_08115

52. 4-hydroxy-5-phenyltetrahydro-1,3-oxazin-2-one:NAD+ oxidoreductase, EC 1.1.1.1
   NAD + 4-Hydroxy-5-phenyltetrahydro-1,3-oxazin-2-one ⇌ H+ + NADH + 5-Phenyl-1,3-oxazinane-2,4-dione  (cytosol)
   Genes: HFBJIN_01535 or HFBJIN_08115

53. didemethylcitalopram:oxygen oxidoreductase(deaminating)(flavin-containing), EC 1.4.3.4, 1.4.3.9
   H2O + O2 + Didemethylcitalopram → H2O2 + NH3 + Citalopram aldehyde  (cytosol)
   Genes: HFBJIN_13560 or HFBJIN_20860

54. Citalopram:oxygen oxidoreductase(deaminating)(flavin-containing), EC 1.4.3.4, 1.4.3.9
   H2O + O2 + Citalopram → H2O2 + Citalopram aldehyde + (CH3)2NH  (cytosol)
   Genes: HFBJIN_13560 or HFBJIN_20860

55. Demethylcitalopram:oxygen oxidoreductase(deaminating)(flavin-containing), EC 1.4.3.4, 1.4.3.9
   H2O + O2 + Demethylcitalopram → H2O2 + Methanamine + Citalopram aldehyde  (cytosol)
   Genes: HFBJIN_13560 or HFBJIN_20860

56. trans-3-Chloro-2-propene-1-ol:NAD+ oxidoreductase, EC 1.1.1.1
   NAD + trans-3-Chloro-2-propene-1-ol ⇌ H+ + NADH + 3-Chloroallyl aldehyde  (cytosol)
   Genes: HFBJIN_01535 or HFBJIN_08115

57. cis-3-Chloro-2-propene-1-ol:NAD+ oxidoreductase, EC 1.1.1.1
   NAD + cis-3-Chloro-2-propene-1-ol ⇌ H+ + NADH + cis-3-Chloroallyl aldehyde  (cytosol)
   Genes: HFBJIN_01535 or HFBJIN_08115

58. 3-Butyn-1-al:NAD+ oxidoreductase, EC 1.2.1.3, 1.1.1.70
   H2O + NAD + 3-Butyn-1-al ⇌ 2 H+ + NADH + 3-Butynoate  (cytosol)
   Genes: HFBJIN_04055 or HFBJIN_10130 or HFBJIN_11770 or HFBJIN_13430 or HFBJIN_25270

Subsystem: noradrenaline and adrenaline degradation